Hyaluronan metabolism in Homo sapiens
Subsystem of Th2_Cell_SpecificModel (HelikarLab/COMO), a genome-scale metabolic model of Homo sapiens. It holds 5 reactions and 7 genes.

reaction | equation | compartment | EC | gene rule | PMID
GLCAASE8ly: Beta-Glucuronidase, Lysosomal | Water + Hyaluronan => D-Glucuronate + Hyaluronan Degradation Product 1 | lysosome | 3.2.1.31 | GUSB or HYAL3 | -
NACHEX27ly: Beta-N-Acetylhexosaminidase, Lysosomal | Water + Hyaluronan Degradation Product 1 => N-Acetyl-D-Glucosamine + Hyaluronan Biosynthesis, Precursor 1 | lysosome | 3.2.1.52 | ((HEXA) and (HEXB)) or HEXA or HEXB | -
GLCAASE9ly: Beta-Glucuronidase, Lysosomal | 2 Water + Hyaluronan Biosynthesis, Precursor 1 => N-Acetyl-D-Glucosamine + D-Glucuronate | lysosome | 3.2.1.31 | GUSB | -
HAS1: Hyaluronan Synthase | Uridine-5'-Diphosphate-N-Acetyl-Alpha-D-Glucosamine [cytoplasm] + Uridine-5'-Diphosphate-Glucuronate [cytoplasm] => 2 Proton [cytoplasm] + Hyaluronan Biosynthesis, Precursor 1 [extracellular] + 2 Uridine Diphosphate [cytoplasm] | several | 2.4.1.212 | HAS3 or HAS1 or HAS2 | -
HAS2: Hyaluronan Synthase | Hyaluronan Biosynthesis, Precursor 1 [extracellular] + Uridine-5'-Diphosphate-N-Acetyl-Alpha-D-Glucosamine [cytoplasm] + Uridine-5'-Diphosphate-Glucuronate [cytoplasm] => 2 Proton [cytoplasm] + Hyaluronan [extracellular] + 2 Uridine Diphosphate [cytoplasm] | several | 2.4.1.212 | HAS3 or HAS1 or HAS2 | -

Genes: GUSB, HYAL3, HAS3, HAS1, HAS2, HEXA, HEXB